Eubacterium hallii DSM 3353 (danielan49378-dotcom/spatial-dfba-microbiome): Cysteine Metabolism
Organism: Anaerobutyricum hallii DSM 3353
4 reactions and 10 genes.
The model file names no subsystems; reactions are grouped by the subsystem or pathway that their identifiers have in BiGG, VMH, KEGG or MetaCyc, so a group may be only a fragment of its pathway.

1. Cysteine synthase, EC 2.5.1.47, 2.5.1.65
   O-Acetylserine + Hydrosulfide => Acetate + L-cysteine + Proton  (cytosol)
   Genes: 411469.3.2507_5.peg or 411469.3.2815_5.peg

2. Alanyl Aminopeptidase (Cys-Gly), EC 3.4.11.1, 3.4.11.2, 3.4.11.23
   L-cysteinylglycine + Water => L-cysteine + Glycine  (cytosol)
   Genes: (411469.3.peg.201 and 411469.3.peg.2524) or 411469.3.peg.554 or 411469.3.peg.906

3. 3', 5'-Bisphosphate Nucleotidase, EC 3.1.3.7, 3.1.3.97
   Water + Adenosine 3,5-bismonophosphate(4-) => AMP + Hydrogenphosphate  (cytosol)

4. Sulfate adenyltransferase, EC 2.7.7.4
   ATP-energy + GTP + Water + Sulfate => 5-adenylyl sulfate(2-) + GDP + Hydrogenphosphate + Diphosphate  (cytosol)
   Genes: 411469.3.peg.2810 or 411469.3.peg.2811 or 411469.3.peg.723 or 411469.3.peg.724